One subsystem of Bordetella_SEED_model (cristalzucsd/Achromobacter_xylosoxidans), a genome-scale metabolic model of Achromobacter: 4 reactions and 17 genes.
The model file names no subsystems; reactions are grouped by the subsystem or pathway that their identifiers have in BiGG, VMH, KEGG or MetaCyc, so a group may be only a fragment of its pathway.

1. glycerol NAD plus 2 oxidoreductase, EC 1.1.1.6
   NAD + Glycerol <-> H+ + NADH + Glycerone  (cytosol_0)
   Genes: fig or 222.273.peg.4282 or fig or 222.273.peg.4282
   Note: PROTEIN_ASSOCIATION:(fig|222.273.peg.4282 or fig|222.273.peg.4282)

2. ATP glycerol 3 phosphotransferase, EC 2.7.1.30
   ATP + Glycerol <-> H+ + ADP + Glycerol-3-phosphate  (cytosol_0)
   Genes: fig or 222.273.peg.3903 or fig or 222.273.peg.577
   Note: PROTEIN_ASSOCIATION:(fig|222.273.peg.3903 or fig|222.273.peg.577)

3. Glycerol NAD plus oxidoreductase, EC 1.1.1.-, 1.1.1.1, 1.1.1.21
   NAD + Glycerol <-> H+ + NADH + D-Glyceraldehyde  (cytosol_0)
   Genes: fig or 222.273.peg.4820 or fig or 222.273.peg.2360 or fig or 222.273.peg.4225 or fig or 222.273.peg.3134 or fig or 222.273.peg.6042
   Note: PROTEIN_ASSOCIATION:(fig|222.273.peg.4820 or fig|222.273.peg.2360 or fig|222.273.peg.4225 or fig|222.273.peg.3134 or fig|222.273.peg.6042)

4. D Glyceraldehyde NAD plus oxidoreductase, EC 1.2.1.3
   H2O + NAD + D-Glyceraldehyde -> 2 H+ + NADH + Glycerate  (cytosol_0)
   Genes: fig or 222.273.peg.394 or fig or 222.273.peg.2184 or fig or 222.273.peg.395 or fig or 222.273.peg.2482 or fig or 222.273.peg.345 or fig or 222.273.peg.5480 or fig or 222.273.peg.393 or fig or 222.273.peg.6043
   Note: PROTEIN_ASSOCIATION:(fig|222.273.peg.394 or fig|222.273.peg.2184 or fig|222.273.peg.395 or fig|222.273.peg.2482 or fig|222.273.peg.345 or fig|222.273.peg.5480 or fig|222.273.peg.393 or fig|222.273.peg.6043)

Genes: fig, 222.273.peg.4282, 222.273.peg.3903, 222.273.peg.577, 222.273.peg.4820, 222.273.peg.2360, 222.273.peg.4225, 222.273.peg.3134, 222.273.peg.6042, 222.273.peg.394, 222.273.peg.2184, 222.273.peg.395, 222.273.peg.2482, 222.273.peg.345, 222.273.peg.5480, 222.273.peg.393, 222.273.peg.6043

Subsystem: Glycerolipid metabolism